# Nucleotide metabolism - Shigella dysenteriae Sd197
KEGG pathway sdy01232
Organism: Shigella dysenteriae Sd197 (Prokaryotes > Bacteria > Enterobacteria > Shigella)
Derived from the reference map by orthology, which does not show that the pathway is active here.
Class: Pathway map

Deoxyribonucleotide biosynthesis, ADP/GDP/CDP/UDP => dATP/dGTP/dCTP/dUTP (module M00053, complete in this genome):
(1) ADP => dADP. dADP + Thioredoxin disulfide + H2O <=> Thioredoxin + ADP (R02017, EC 1.17.4.1). Catalysed by ribonucleoside-diphosphate reductase alpha chain: nrdA (SDY_2428), nrdE (SDY_2868); ribonucleoside-diphosphate reductase beta chain: nrdB (SDY_2429), nrdF (SDY_2869).
(2) dADP <=> dATP. ATP + dADP <=> ADP + dATP (R01137, EC 2.7.4.6). Catalysed by nucleoside-diphosphate kinase: ndk (SDY_2714).
(3) New starting compound: GDP => dGDP. dGDP + Thioredoxin disulfide + H2O <=> GDP + Thioredoxin (R02019, EC 1.17.4.1). Catalysed by ribonucleoside-diphosphate reductase alpha chain: nrdA, nrdE; ribonucleoside-diphosphate reductase beta chain: nrdB, nrdF.
(4) dGDP <=> dGTP. ATP + dGDP <=> ADP + dGTP (R01857, EC 2.7.4.6). Catalysed by nucleoside-diphosphate kinase: ndk.
(5) New starting compound: CDP => dCDP. dCDP + Thioredoxin disulfide + H2O <=> Thioredoxin + CDP (R02024, EC 1.17.4.1). Catalysed by ribonucleoside-diphosphate reductase alpha chain: nrdA, nrdE; ribonucleoside-diphosphate reductase beta chain: nrdB, nrdF.
(6) dCDP <=> dCTP. ATP + dCDP <=> ADP + dCTP (R02326, EC 2.7.4.6). Catalysed by nucleoside-diphosphate kinase: ndk.
(7) New starting compound: UDP <=> dUDP. dUDP + Thioredoxin disulfide + H2O <=> Thioredoxin + UDP (R02018, EC 1.17.4.1). Catalysed by ribonucleoside-diphosphate reductase alpha chain: nrdA, nrdE; ribonucleoside-diphosphate reductase beta chain: nrdB, nrdF.
(8) dUDP <=> dUTP. ATP + dUDP <=> ADP + dUTP (R02331, EC 2.7.4.6). Catalysed by nucleoside-diphosphate kinase: ndk.

Pyrimidine deoxyribonucleotide biosynthesis, UDP => dTTP (module M00938, complete in this genome):
(1) UDP <=> dUDP. Reaction R02018 (nrdA, nrdE, nrdB, nrdF), as in step 7 of module M00053.
(2) dUDP <=> dUTP. Reaction R02331 (ndk), as in step 8 of module M00053.
(3) dUTP => dUMP. dUTP + H2O <=> dUMP + Diphosphate (R02100, EC 3.6.1.23). Catalysed by dUTP diphosphatase: dut (SDY_4070).
(4) dUMP => dTMP. dUMP + 5,10-Methylenetetrahydrofolate <=> Dihydrofolate + dTMP (R02101, EC 2.1.1.45). Catalysed by thymidylate synthase: thyA (SDY_3044).
(5) dTMP => dTDP. ATP + dTMP <=> ADP + dTDP (R02094, EC 2.7.4.9). Catalysed by dTMP kinase: tmk (SDY_2052).
(6) dTDP <=> dTTP. ATP + dTDP <=> ADP + dTTP (R02093, EC 2.7.4.6). Catalysed by nucleoside-diphosphate kinase: ndk.

Guanine ribonucleotide biosynthesis, IMP => GDP,GTP (module M00050, complete in this genome):
(1) IMP => Xanthosine 5'-phosphate. IMP + NAD+ + H2O <=> Xanthosine 5'-phosphate + NADH + H+ (R01130, EC 1.1.1.205). Catalysed by IMP dehydrogenase: guaB (SDY_2704).
(2) Xanthosine 5'-phosphate => GMP. ATP + Xanthosine 5'-phosphate + Ammonia <=> AMP + Diphosphate + GMP (R01230, EC 6.3.5.2). Catalysed by GMP synthase (glutamine-hydrolysing): guaA (SDY_2703). Alternatively: ATP + Xanthosine 5'-phosphate + L-Glutamine + H2O <=> AMP + Diphosphate + GMP + L-Glutamate (R01231, EC 6.3.5.2). Catalysed by GMP synthase (glutamine-hydrolysing): guaA.
(3) GMP <=> GDP. ATP + GMP <=> ADP + GDP (R00332, EC 2.7.4.8). Catalysed by guanylate kinase: gmk (SDY_4080).
(4) GDP <=> GTP. ATP + GDP <=> ADP + GTP (R00330, EC 2.7.4.6). Catalysed by nucleoside-diphosphate kinase: ndk.

Pyrimidine ribonucleotide biosynthesis, UMP => UDP/UTP,CDP/CTP (module M00052, complete in this genome):
(1) UMP <=> UDP. ATP + UMP <=> ADP + UDP (R00158, EC 2.7.4.22). Catalysed by uridylate kinase: pyrH (SDY_0187).
(2) UDP <=> UTP. ATP + UDP <=> ADP + UTP (R00156, EC 2.7.4.6). Catalysed by nucleoside-diphosphate kinase: ndk.
(3) UTP => CTP. ATP + UTP + Ammonia <=> ADP + Orthophosphate + CTP (R00571, EC 6.3.4.2). Catalysed by CTP synthase: pyrG (SDY_2997). Alternatively: ATP + UTP + L-Glutamine + H2O <=> ADP + Orthophosphate + CTP + L-Glutamate (R00573, EC 6.3.4.2). Catalysed by CTP synthase: pyrG.
(4) CTP <=> CDP. ATP + CDP <=> ADP + CTP (R00570, EC 2.7.4.6). Catalysed by nucleoside-diphosphate kinase: ndk.

Adenine ribonucleotide biosynthesis, IMP => ADP,ATP (module M00049, complete in this genome):
(1) IMP => N6-(1,2-Dicarboxyethyl)-AMP. GTP + IMP + L-Aspartate <=> GDP + Orthophosphate + N6-(1,2-Dicarboxyethyl)-AMP (R01135, EC 6.3.4.4). Catalysed by adenylosuccinate synthase: purA (SDY_4412).
(2) N6-(1,2-Dicarboxyethyl)-AMP => AMP. N6-(1,2-Dicarboxyethyl)-AMP <=> Fumarate + AMP (R01083, EC 4.3.2.2). Catalysed by adenylosuccinate lyase: purB (SDY_2021).
(3) AMP <=> ADP. ATP + AMP <=> 2 ADP (R00127, EC 2.7.4.3). Catalysed by adenylate kinase: adk (SDY_0445).
(4) ADP <=> ATP. ATP + NDP <=> ADP + Nucleoside triphosphate (R00331, EC 2.7.4.6). Catalysed by nucleoside-diphosphate kinase: ndk.

Adenine ribonucleotide degradation, AMP => Urate (module M00958, partly present):
(1) AMP => IMP. Reaction R00181. No gene is listed for this step.
(2) IMP => Inosine. IMP + H2O <=> Inosine + Orthophosphate (R01126, EC 3.1.3.5, 3.1.3.-). Catalysed by 5'-nucleotidase: nagD (SDY_0609); 5'/3'-nucleotidase: surE (SDY_2943); 5'-nucleotidase / UDP-sugar diphosphatase: ushA (SDY_0438), ushA (SDY_P064); GMP/IMP 5'-nucleotidase: yrfG (SDY_3679).
(3) From the substrate of step 1: AMP => Adenosine. AMP + H2O <=> Adenosine + Orthophosphate (R00183, EC 3.1.3.5). Catalysed by 5'-nucleotidase: nagD; 5'/3'-nucleotidase: surE; 5'-nucleotidase / UDP-sugar diphosphatase: ushA.
(4) Adenosine => Inosine. Adenosine + H2O <=> Inosine + Ammonia (R01560, EC 3.5.4.4). Catalysed by adenosine deaminase: add (SDY_1846); purine-nucleoside/S-methyl-5'-thioadenosine phosphorylase / adenosine deaminase: yfiH (SDY_2836).
(5) Inosine <=> Hypoxanthine. Inosine + Orthophosphate <=> Hypoxanthine + alpha-D-Ribose 1-phosphate (R01863, EC 2.4.2.1). Catalysed by purine-nucleoside phosphorylase: deoD (SDY_4644); purine-nucleoside/S-methyl-5'-thioadenosine phosphorylase / adenosine deaminase: yfiH; purine/pyrimidine-nucleoside phosphorylase: yaiE (SDY_0352).
(6) Hypoxanthine => Xanthine. Reaction R01768 or R01769. No gene is listed for this step.
(7) Xanthine => Urate. Reaction R02103 or R02107. No gene is listed for this step.

Guanine ribonucleotide degradation, GMP => Urate (module M00959, partly present):
(1) GMP => Guanosine. GMP + H2O <=> Guanosine + Orthophosphate (R01227, EC 3.1.3.5, 3.1.3.-). Catalysed by 5'-nucleotidase: nagD; 5'/3'-nucleotidase: surE; 5'-nucleotidase / UDP-sugar diphosphatase: ushA; GMP/IMP 5'-nucleotidase: yrfG.
(2) Guanosine <=> Guanine. Guanosine + Orthophosphate <=> Guanine + alpha-D-Ribose 1-phosphate (R02147, EC 2.4.2.1). Catalysed by purine-nucleoside phosphorylase: deoD; purine-nucleoside/S-methyl-5'-thioadenosine phosphorylase / adenosine deaminase: yfiH; purine/pyrimidine-nucleoside phosphorylase: yaiE.
(3) Guanine => Xanthine. Reaction R01676. No gene is listed for this step.
(4) Xanthine => Urate. Reaction R02103 or R02107. No gene is listed for this step.

Further reactions:
AMP => Adenine. AMP + H2O <=> Adenine + D-Ribose 5-phosphate (R00182, EC 3.2.2.4). Catalysed by AMP nucleosidase: amn (SDY_2253); pyrimidine/purine-5'-nucleotide nucleosidase: ygdH (SDY_3012).
Adenine <=> AMP. AMP + Diphosphate <=> Adenine + 5-Phospho-alpha-D-ribose 1-diphosphate (R00190, EC 2.4.2.7). Catalysed by adenine phosphoribosyltransferase: apt (SDY_0450).
Adenine => Hypoxanthine. Adenine + H2O <=> Hypoxanthine + Ammonia (R01244, EC 3.5.4.2). Catalysed by adenine deaminase: yicP (SDY_4146).
Hypoxanthine => IMP. IMP + Diphosphate <=> Hypoxanthine + 5-Phospho-alpha-D-ribose 1-diphosphate (R01132, EC 2.4.2.8). Catalysed by hypoxanthine phosphoribosyltransferase: hpt (SDY_0034).
GMP => IMP. IMP + Ammonia + NADP+ <=> GMP + NADPH + H+ (R01134, EC 1.7.1.7). Catalysed by GMP reductase: guaC (SDY_0134).
dGMP => Deoxyguanosine. dGMP + H2O <=> Deoxyguanosine + Orthophosphate (R01968, EC 3.1.3.5, 3.1.3.89). Catalysed by 5'-nucleotidase: nagD; 5'/3'-nucleotidase: surE; 5'-deoxynucleotidase: SDY_2487; 5'-nucleotidase / UDP-sugar diphosphatase: ushA.
Deoxyguanosine <=> Guanine. Deoxyguanosine + Orthophosphate <=> Guanine + 2-Deoxy-D-ribose 1-phosphate (R01969, EC 2.4.2.1). Catalysed by purine-nucleoside phosphorylase: deoD.
Guanine => GMP. GMP + Diphosphate <=> Guanine + 5-Phospho-alpha-D-ribose 1-diphosphate (R01229, EC 2.4.2.22, 2.4.2.8). Catalysed by hypoxanthine phosphoribosyltransferase: hpt; xanthine phosphoribosyltransferase: gpt (SDY_0479).
dGMP <=> dGDP. ATP + dGMP <=> ADP + dGDP (R02090, EC 2.7.4.8). Catalysed by guanylate kinase: gmk.
CMP => Cytosine. CMP + H2O <=> Cytosine + D-Ribose 5-phosphate (R00510, EC 3.2.2.10). Catalysed by pyrimidine/purine-5'-nucleotide nucleosidase: ygdH.
Uracil => UMP. UMP + Diphosphate <=> Uracil + 5-Phospho-alpha-D-ribose 1-diphosphate (R00966, EC 2.4.2.9). Catalysed by uracil phosphoribosyltransferase: upp (SDY_2687).
UMP => Uridine. UMP + H2O <=> Uridine + Orthophosphate (R00963, EC 3.1.3.5, 3.1.3.-). Catalysed by 5'-nucleotidase: nagD; 5'/3'-nucleotidase: surE; pyrimidine 5'-nucleotidase: yjjG (SDY_4633); 5'-nucleotidase / UDP-sugar diphosphatase: ushA.
Uridine => UMP. ATP + Uridine <=> ADP + UMP (R00964, EC 2.7.1.48). Catalysed by uridine kinase: udk (SDY_2196).
UMP => Uracil. UMP + H2O <=> Uracil + D-Ribose 5-phosphate (R12955, EC 3.2.2.10). Catalysed by pyrimidine/purine-5'-nucleotide nucleosidase: ygdH.
Uridine => UMP. GTP + Uridine <=> GDP + UMP (R00968, EC 2.7.1.48). Catalysed by uridine kinase: udk.
Uridine => Uracil. Uridine + H2O <=> Uracil + D-Ribose (R01080, EC 3.2.2.8). Catalysed by ribosylpyrimidine nucleosidase: yeiK (SDY_2104); non-specific riboncleoside hydrolase: yaaF (SDY_0052).
Uridine <=> Uracil. Uridine + Orthophosphate <=> Uracil + alpha-D-Ribose 1-phosphate (R01876, EC 2.4.2.2, 2.4.2.3). Catalysed by uridine phosphorylase: udp (SDY_3912); purine/pyrimidine-nucleoside phosphorylase: yaiE.
CMP => Cytidine. CMP + H2O <=> Cytidine + Orthophosphate (R00511, EC 3.1.3.5, 3.1.3.-). Catalysed by 5'-nucleotidase: nagD; 5'/3'-nucleotidase: surE; pyrimidine 5'-nucleotidase: yjjG; 5'-nucleotidase / UDP-sugar diphosphatase: ushA.
Cytidine => CMP. ATP + Cytidine <=> ADP + CMP (R00513, EC 2.7.1.48). Catalysed by uridine kinase: udk.
CMP <=> CDP. ATP + CMP <=> ADP + CDP (R00512, EC 2.7.4.25). Catalysed by CMP/dCMP kinase: cmk (SDY_2348).
Cytidine => CMP. GTP + Cytidine <=> GDP + CMP (R00517, EC 2.7.1.48). Catalysed by uridine kinase: udk.
Cytidine => Uridine. Cytidine + H2O <=> Uridine + Ammonia (R01878, EC 3.5.4.5). Catalysed by cytidine deaminase: cdd (SDY_2144).
Cytidine => Cytosine. Cytidine + H2O <=> Cytosine + D-Ribose (R02137, EC 3.2.2.8). Catalysed by ribosylpyrimidine nucleosidase: yeiK; non-specific riboncleoside hydrolase: yaaF.
Cytidine <=> Cytosine. Cytidine + Orthophosphate <=> Cytosine + alpha-D-Ribose 1-phosphate (R02296, EC 2.4.2.2). Catalysed by purine/pyrimidine-nucleoside phosphorylase: yaiE.
dCTP => dCMP. dCTP + H2O <=> dCMP + Diphosphate (R01668, EC 3.6.1.65). Catalysed by (d)CTP diphosphatase: SDY_1516.
dUMP => dUDP. ATP + dUMP <=> ADP + dUDP (R02098, EC 2.7.4.9). Catalysed by dTMP kinase: tmk.
dUMP => Deoxyuridine. dUMP + H2O <=> Deoxyuridine + Orthophosphate (R02102, EC 3.1.3.5, 3.1.3.89, 3.1.3.-). Catalysed by 5'-nucleotidase: nagD; 5'/3'-nucleotidase: surE; 5'-deoxynucleotidase: SDY_2487; pyrimidine 5'-nucleotidase: yjjG; 5'-nucleotidase / UDP-sugar diphosphatase: ushA.
Deoxyuridine => dUMP. ATP + Deoxyuridine <=> ADP + dUMP (R02099, EC 2.7.1.21). Catalysed by thymidine kinase: tdk (SDY_1290).
dCMP => Deoxycytidine. dCMP + H2O <=> Deoxycytidine + Orthophosphate (R01664, EC 3.1.3.5, 3.1.3.89, 3.1.3.-). Catalysed by 5'-nucleotidase: nagD; 5'/3'-nucleotidase: surE; 5'-deoxynucleotidase: SDY_2487; pyrimidine 5'-nucleotidase: yjjG; 5'-nucleotidase / UDP-sugar diphosphatase: ushA.
dCMP <=> dCDP. ATP + dCMP <=> ADP + dCDP (R01665, EC 2.7.4.25). Catalysed by CMP/dCMP kinase: cmk.
Deoxycytidine => Deoxyuridine. Deoxycytidine + H2O <=> Deoxyuridine + Ammonia (R02485, EC 3.5.4.5). Catalysed by cytidine deaminase: cdd.
dCTP => dUTP. dCTP + H2O <=> dUTP + Ammonia (R02325, EC 3.5.4.13). Catalysed by dCTP deaminase: dcd (SDY_2197).
dTMP => Thymidine. dTMP + H2O <=> Thymidine + Orthophosphate (R01569, EC 3.1.3.5, 3.1.3.89, 3.1.3.-). Catalysed by 5'-nucleotidase: nagD; 5'/3'-nucleotidase: surE; 5'-deoxynucleotidase: SDY_2487; pyrimidine 5'-nucleotidase: yjjG; 5'-nucleotidase / UDP-sugar diphosphatase: ushA.
Thymidine => dTMP. ATP + Thymidine <=> ADP + dTMP (R01567, EC 2.7.1.21). Catalysed by thymidine kinase: tdk.
dTMP => Thymine. dTMP + H2O <=> Thymine + 2-Deoxy-D-ribose 1-phosphate (R12956, EC 3.2.2.10). Catalysed by pyrimidine/purine-5'-nucleotide nucleosidase: ygdH.
Thymidine <=> Thymine. Thymidine + Orthophosphate <=> Thymine + 2-Deoxy-D-ribose 1-phosphate (R01570, EC 2.4.2.2, 2.4.2.4). Catalysed by thymidine phosphorylase: deoA (SDY_4642); purine/pyrimidine-nucleoside phosphorylase: yaiE.
dTTP => dTMP. dTTP + H2O <=> dTMP + Diphosphate (R11323, EC 3.6.1.9, 3.6.1.-). Catalysed by nucleoside triphosphate diphosphatase: mazG (SDY_2998); nucleoside triphosphate pyrophosphatase: yhdE (SDY_3423).
Inosine <=> IMP. ATP + Inosine <=> ADP + IMP (R01131, EC 2.7.1.73). Catalysed by inosine kinase: gsk (SDY_0442).
Adenosine <=> Adenine. Adenosine + Orthophosphate <=> Adenine + alpha-D-Ribose 1-phosphate (R01561, EC 2.4.2.1). Catalysed by purine-nucleoside phosphorylase: deoD; purine-nucleoside/S-methyl-5'-thioadenosine phosphorylase / adenosine deaminase: yfiH; purine/pyrimidine-nucleoside phosphorylase: yaiE.
Xanthine => Xanthosine 5'-phosphate. Xanthosine 5'-phosphate + Diphosphate <=> Xanthine + 5-Phospho-alpha-D-ribose 1-diphosphate (R02142, EC 2.4.2.22, 2.4.2.8). Catalysed by hypoxanthine phosphoribosyltransferase: hpt; xanthine phosphoribosyltransferase: gpt.
Xanthosine 5'-phosphate => Xanthosine. Xanthosine 5'-phosphate + H2O <=> Xanthosine + Orthophosphate (R02719, EC 3.1.3.5). Catalysed by 5'-nucleotidase: nagD; 5'/3'-nucleotidase: surE; 5'-nucleotidase / UDP-sugar diphosphatase: ushA.
Xanthosine <=> Xanthine. Xanthosine + Orthophosphate <=> Xanthine + alpha-D-Ribose 1-phosphate (R02297, EC 2.4.2.1). Catalysed by purine-nucleoside phosphorylase: deoD; purine/pyrimidine-nucleoside phosphorylase: yaiE.
ATP => AMP. ATP + H2O <=> AMP + Diphosphate (R00087, EC 3.6.1.9). Catalysed by nucleoside triphosphate diphosphatase: mazG.
ATP => dATP. ATP + Formate <=> dATP + CO2 + H2O (R11634, EC 1.1.98.6). Catalysed by ribonucleoside-triphosphate reductase (formate): nrdD (SDY_4257).
GTP => GMP. GTP + H2O <=> GMP + Diphosphate (R00426, EC 3.6.1.9). Catalysed by nucleoside triphosphate diphosphatase: mazG.
GTP => dGTP. GTP + Formate <=> dGTP + CO2 + H2O (R11633, EC 1.1.98.6). Catalysed by ribonucleoside-triphosphate reductase (formate): nrdD.
UTP => UMP. UTP + H2O <=> UMP + Diphosphate (R00662, EC 3.6.1.9, 3.6.1.-). Catalysed by nucleoside triphosphate diphosphatase: mazG; nucleoside triphosphate pyrophosphatase: yhdE; UTP pyrophosphatase: ygjP (SDY_3268).
UTP => dUTP. UTP + Formate <=> dUTP + CO2 + H2O (R11635, EC 1.1.98.6). Catalysed by ribonucleoside-triphosphate reductase (formate): nrdD.
CTP => CMP. CTP + H2O <=> CMP + Diphosphate (R00515, EC 3.6.1.65, 3.6.1.9, 3.6.1.-). Catalysed by nucleoside triphosphate diphosphatase: mazG; nucleoside triphosphate pyrophosphatase: yhdE; (d)CTP diphosphatase: SDY_1516.
CTP => dCTP. CTP + Formate <=> dCTP + CO2 + H2O (R11636, EC 1.1.98.6). Catalysed by ribonucleoside-triphosphate reductase (formate): nrdD.
Guanosine <=> GMP. ATP + Guanosine <=> ADP + GMP (R01228, EC 2.7.1.73). Catalysed by inosine kinase: gsk.
XTP => Xanthosine 5'-phosphate. XTP + H2O <=> Xanthosine 5'-phosphate + Diphosphate (R02720, EC 3.6.1.66). Catalysed by XTP/dITP diphosphohydrolase: yggV (SDY_3118).
dIDP <=> dITP. ATP + dIDP <=> ADP + dITP (R03530, EC 2.7.4.6). Catalysed by nucleoside-diphosphate kinase: ndk.
dITP => 2'-Deoxyinosine 5'-phosphate. dITP + H2O <=> 2'-Deoxyinosine 5'-phosphate + Diphosphate (R03531, EC 3.6.1.66). Catalysed by XTP/dITP diphosphohydrolase: yggV.
2'-Deoxyinosine 5'-phosphate => Deoxyinosine. 2'-Deoxyinosine 5'-phosphate + H2O <=> Deoxyinosine + Orthophosphate (R12958, EC 3.1.3.5, 3.1.3.89). Catalysed by 5'-nucleotidase: nagD; 5'/3'-nucleotidase: surE; 5'-deoxynucleotidase: SDY_2487; 5'-nucleotidase / UDP-sugar diphosphatase: ushA.
Deoxyinosine <=> Hypoxanthine. Deoxyinosine + Orthophosphate <=> Hypoxanthine + 2-Deoxy-D-ribose 1-phosphate (R02748, EC 2.4.2.1). Catalysed by purine-nucleoside phosphorylase: deoD.
XTP => XDP. XTP + H2O <=> XDP + Orthophosphate (R12589, EC 3.6.1.73). Catalysed by inosine/xanthosine triphosphatase: yjjX (SDY_4655).
ITP => IDP. ITP + H2O <=> IDP + Orthophosphate (R00719, EC 3.6.1.73). Catalysed by inosine/xanthosine triphosphatase: yjjX.
IDP <=> ITP. ATP + IDP <=> ADP + ITP (R00722, EC 2.7.4.6). Catalysed by nucleoside-diphosphate kinase: ndk.
dAMP <=> dADP. ATP + dAMP <=> ADP + dADP (R01547, EC 2.7.4.3). Catalysed by adenylate kinase: adk.
dAMP => Deoxyadenosine. dAMP + H2O <=> Deoxyadenosine + Orthophosphate (R02088, EC 3.1.3.5, 3.1.3.89). Catalysed by 5'-nucleotidase: nagD; 5'/3'-nucleotidase: surE; 5'-deoxynucleotidase: SDY_2487; 5'-nucleotidase / UDP-sugar diphosphatase: ushA.
Deoxyadenosine => Deoxyinosine. Deoxyadenosine + H2O <=> Deoxyinosine + Ammonia (R02556, EC 3.5.4.4). Catalysed by adenosine deaminase: add.
Deoxyadenosine <=> Adenine. Deoxyadenosine + Orthophosphate <=> Adenine + 2-Deoxy-D-ribose 1-phosphate (R02557, EC 2.4.2.1). Catalysed by purine-nucleoside phosphorylase: deoD.

Modules complete in this genome:
Adenine ribonucleotide biosynthesis, IMP => ADP,ATP (M00049)
Guanine ribonucleotide biosynthesis, IMP => GDP,GTP (M00050)
Pyrimidine ribonucleotide biosynthesis, UMP => UDP/UTP,CDP/CTP (M00052)
Deoxyribonucleotide biosynthesis, ADP/GDP/CDP/UDP => dATP/dGTP/dCTP/dUTP (M00053)
Pyrimidine deoxyribonucleotide biosynthesis, UDP => dTTP (M00938)
